reduced_model_S5 (LewisLabUCSD/iCHO3K): INTRACELLULAR SOURCE/SINK
Organism: an organism or community that the file does not name
5 reactions.

Boundary reactions, lysosome, both ways: 2',3'-Cyclic AMP.
Boundary reactions, endoplasmic reticulum, both ways: glycophosphatidylinositol (gpi)-anchored protein precursor.
Boundary reactions, Golgi apparatus, both ways: protein-linked serine or threonine residue (o-glycosylation site).
Boundary reactions, cytosol, both ways: tyr-194 of apo-glycogenin protein (primer for glycogen synthesis).
Boundary reactions, nucleus, both ways: dna cytosine.